Carbon metabolism - Brucella suis ZW043
KEGG pathway bsw01200
Organism: Brucella suis ZW043 (Prokaryotes > Bacteria > Alphaproteobacteria > Brucella)
Projected from a reference pathway through KEGG orthologs, so not all of it need apply to this organism.
Class: Pathway map

Carbon metabolism is the most basic aspect of life. This map presents an overall view of central carbon metabolism, where the number of carbons is shown for each compound denoted by a circle, excluding a cofactor (CoA, CoM, THF, or THMPT) that is replaced by an asterisk. The map contains carbon utilization pathways of glycolysis (map00010), pentose phosphate pathway (map00030), and citrate cycle (map00020), and six known carbon fixation pathways (map00710 and map00720) as well as some pathways of methane metabolism (map00680). The six carbon fixation pathways are: (1) reductive pentose phosphate cycle (Calvin cycle) in plants and cyanobacteria that perform oxygenic photosynthesis, (2) reductive citrate cycle in photosynthetic green sulfur bacteria and some chemolithoautotrophs, (3) 3-hydroxypropionate bi-cycle in photosynthetic green nonsulfur bacteria, two variants of 4-hydroxybutyrate pathways in Crenarchaeota called (4) hydroxypropionate-hydroxybutyrate cycle and (5) dicarboxylate-hydroxybutyrate cycle, and (6) reductive acetyl-CoA pathway in methanogenic bacteria.

Pentose phosphate pathway (Pentose phosphate cycle) (module M00004, complete in this genome)
1) beta-D-Glucose 6-phosphate => D-Glucono-1,5-lactone 6-phosphate. beta-D-Glucose 6-phosphate + NADP+ <=> D-Glucono-1,5-lactone 6-phosphate + NADPH + H+ (R02736, EC 1.1.1.363, 1.1.1.49). Catalysed by glucose-6-phosphate 1-dehydrogenase: IY71_14895. Alternatively: beta-D-Glucose 6-phosphate + NAD+ <=> D-Glucono-1,5-lactone 6-phosphate + NADH + H+ (R10907, EC 1.1.1.363). Catalysed by glucose-6-phosphate 1-dehydrogenase: IY71_14895.
2) D-Glucono-1,5-lactone 6-phosphate => 6-Phospho-D-gluconate. D-Glucono-1,5-lactone 6-phosphate + H2O <=> 6-Phospho-D-gluconate (R02035, EC 3.1.1.31). Catalysed by 6-phosphogluconolactonase: IY71_14900.
3) 6-Phospho-D-gluconate => D-Ribulose 5-phosphate. 6-Phospho-D-gluconate + NADP+ <=> D-Ribulose 5-phosphate + CO2 + NADPH + H+ (R01528, EC 1.1.1.44). Catalysed by 6-phosphogluconate dehydrogenase: IY71_11645. Alternatively: 6-Phospho-D-gluconate + NAD+ <=> D-Ribulose 5-phosphate + CO2 + NADH + H+ (R10221, EC 1.1.1.343). Catalysed by 6-phosphogluconate dehydrogenase: IY71_11645.
4) D-Ribulose 5-phosphate <=> D-Xylulose 5-phosphate (R01529, EC 5.1.3.1). Catalysed by ribulose-phosphate 3-epimerase: IY71_04240.
5) From the product of step 3: D-Ribulose 5-phosphate <=> D-Ribose 5-phosphate. D-Ribose 5-phosphate <=> D-Ribulose 5-phosphate (R01056, EC 5.3.1.6). Catalysed by ribose 5-phosphate isomerase A: IY71_05015.
6) D-Ribose 5-phosphate + D-Xylulose 5-phosphate <=> Sedoheptulose 7-phosphate + D-Glyceraldehyde 3-phosphate. Sedoheptulose 7-phosphate + D-Glyceraldehyde 3-phosphate <=> D-Ribose 5-phosphate + D-Xylulose 5-phosphate (R01641, EC 2.2.1.1). Catalysed by transketolase: IY71_08505.
7) Sedoheptulose 7-phosphate + D-Glyceraldehyde 3-phosphate <=> D-Erythrose 4-phosphate + D-Fructose 6-phosphate (R08575, EC 2.2.1.2). Catalysed by transaldolase: IY71_08845.
8) D-Erythrose 4-phosphate + D-Xylulose 5-phosphate <=> D-Fructose 6-phosphate + D-Glyceraldehyde 3-phosphate. D-Fructose 6-phosphate + D-Glyceraldehyde 3-phosphate <=> D-Erythrose 4-phosphate + D-Xylulose 5-phosphate (R01067, EC 2.2.1.1). Catalysed by transketolase: IY71_08505.
9) D-Fructose 6-phosphate <=> alpha-D-Glucose 6-phosphate. alpha-D-Glucose 6-phosphate <=> D-Fructose 6-phosphate (R13199, EC 5.3.1.9). Catalysed by glucose-6-phosphate isomerase: IY71_01535.
10) alpha-D-Glucose 6-phosphate <=> beta-D-Glucose 6-phosphate (R02739, EC 5.3.1.9). Catalysed by glucose-6-phosphate isomerase: IY71_01535.

Citrate cycle (TCA cycle, Krebs cycle) (module M00009, complete in this genome)
1) Acetyl-CoA + Oxaloacetate <=> Citrate. Citrate + CoA <=> Acetyl-CoA + H2O + Oxaloacetate (R00351, EC 2.3.3.1). Catalysed by citrate synthase: gltA (IY71_05700).
2) Citrate => Isocitrate. Citrate <=> cis-Aconitate + H2O (R01325, EC 4.2.1.3). Catalysed by aconitate hydratase: IY71_00330. Then: Isocitrate <=> cis-Aconitate + H2O (R01900, EC 4.2.1.3). Catalysed by aconitate hydratase: IY71_00330. Alternatively: Citrate <=> Isocitrate (R01324, EC 4.2.1.3). Catalysed by aconitate hydratase: IY71_00330.
3) Isocitrate => 2-Oxoglutarate. Isocitrate + NADP+ <=> Oxalosuccinate + NADPH + H+ (R01899, EC 1.1.1.42). Catalysed by isocitrate dehydrogenase: IY71_05945. Then: Oxalosuccinate <=> 2-Oxoglutarate + CO2 (R00268, EC 1.1.1.42). Catalysed by isocitrate dehydrogenase: IY71_05945. Alternatively: Isocitrate + NADP+ <=> 2-Oxoglutarate + CO2 + NADPH + H+ (R00267, EC 1.1.1.42). Catalysed by isocitrate dehydrogenase: IY71_05945.
4) 2-Oxoglutarate + Enzyme N6-(lipoyl)lysine => [Dihydrolipoyllysine-residue succinyltransferase] S-succinyldihydrolipoyllysine. 2-Oxoglutarate + Thiamin diphosphate <=> 3-Carboxy-1-hydroxypropyl-ThPP + CO2 (R00621, EC 1.2.4.2). Catalysed by 2-oxoglutarate dehydrogenase E1 component: sucA (IY71_09440). Then: 3-Carboxy-1-hydroxypropyl-ThPP + Enzyme N6-(lipoyl)lysine <=> [Dihydrolipoyllysine-residue succinyltransferase] S-succinyldihydrolipoyllysine + Thiamin diphosphate (R03316, EC 1.2.4.2). Catalysed by 2-oxoglutarate dehydrogenase E1 component: sucA. Alternatively: 2-Oxoglutarate + Enzyme N6-(lipoyl)lysine <=> [Dihydrolipoyllysine-residue succinyltransferase] S-succinyldihydrolipoyllysine + CO2 (R01700, EC 1.2.4.2). Catalysed by 2-oxoglutarate dehydrogenase E1 component: sucA.
5) [Dihydrolipoyllysine-residue succinyltransferase] S-succinyldihydrolipoyllysine => Succinyl-CoA + Enzyme N6-(dihydrolipoyl)lysine. Succinyl-CoA + Enzyme N6-(dihydrolipoyl)lysine <=> CoA + [Dihydrolipoyllysine-residue succinyltransferase] S-succinyldihydrolipoyllysine (R02570, EC 2.3.1.61). Catalysed by 2-oxoglutarate dehydrogenase E2 component (dihydrolipoamide succinyltransferase): IY71_09435.
6) Enzyme N6-(dihydrolipoyl)lysine => Enzyme N6-(lipoyl)lysine. Enzyme N6-(dihydrolipoyl)lysine + NAD+ <=> Enzyme N6-(lipoyl)lysine + NADH + H+ (R07618, EC 1.8.1.4). Catalysed by dihydrolipoyl dehydrogenase: IY71_05600, IY71_09415, IY71_13685.
7) Succinyl-CoA <=> Succinate. ATP + Succinate + CoA <=> ADP + Orthophosphate + Succinyl-CoA (R00405, EC 6.2.1.5). Catalysed by succinyl-CoA synthetase alpha subunit: IY71_09445; succinyl-CoA synthetase beta subunit: sucC (IY71_09450). Alternatively: Succinyl-CoA + Acetate <=> Acetyl-CoA + Succinate (R10343, EC 2.8.3.18). Catalysed by succinyl-CoA:acetate CoA-transferase: IY71_05255.
8) Succinate <=> Fumarate. Quinone + Succinate <=> Hydroquinone + Fumarate (R02164, EC 1.3.5.1). Catalysed by succinate dehydrogenase flavoprotein subunit: IY71_09330; succinate dehydrogenase iron-sulfur subunit: IY71_09325; succinate dehydrogenase cytochrome b subunit: IY71_09340; succinate dehydrogenase membrane anchor subunit: IY71_09335.
9) Fumarate <=> (S)-Malate. (S)-Malate <=> Fumarate + H2O (R01082, EC 4.2.1.2). Catalysed by fumarate hydratase, class I: IY71_04765; fumarate hydratase, class II: fumC (IY71_10060), fumC (IY71_12040).
10) (S)-Malate <=> Oxaloacetate. (S)-Malate + NAD+ <=> Oxaloacetate + NADH + H+ (R00342, EC 1.1.1.37). Catalysed by malate dehydrogenase: IY71_09455.

Glycolysis, core module involving three-carbon compounds (module M00002, complete in this genome)
1) Glycerone phosphate <=> D-Glyceraldehyde 3-phosphate. D-Glyceraldehyde 3-phosphate <=> Glycerone phosphate (R01015, EC 5.3.1.1). Catalysed by triosephosphate isomerase (TIM): IY71_05655.
2) D-Glyceraldehyde 3-phosphate <=> 3-Phospho-D-glyceroyl phosphate. D-Glyceraldehyde 3-phosphate + Orthophosphate + NAD+ <=> 3-Phospho-D-glyceroyl phosphate + NADH + H+ (R01061, EC 1.2.1.12). Catalysed by glyceraldehyde 3-phosphate dehydrogenase (phosphorylating): gapA (IY71_08510).
3) 3-Phospho-D-glyceroyl phosphate <=> 3-Phospho-D-glycerate. ATP + 3-Phospho-D-glycerate <=> ADP + 3-Phospho-D-glyceroyl phosphate (R01512, EC 2.7.2.3). Catalysed by phosphoglycerate kinase: pgk (IY71_08515).
4) 3-Phospho-D-glycerate <=> 2-Phospho-D-glycerate. 2-Phospho-D-glycerate <=> 3-Phospho-D-glycerate (R01518, EC 5.4.2.11). Catalysed by 2,3-bisphosphoglycerate-dependent phosphoglycerate mutase: IY71_16245.
5) 2-Phospho-D-glycerate <=> Phosphoenolpyruvate. 2-Phospho-D-glycerate <=> Phosphoenolpyruvate + H2O (R00658, EC 4.2.1.11). Catalysed by enolase 1/2/3: eno (IY71_05630).
6) Phosphoenolpyruvate => Pyruvate. ATP + Pyruvate <=> ADP + Phosphoenolpyruvate (R00200, EC 2.7.1.40). Catalysed by pyruvate kinase: IY71_08605.

Glycine cleavage system (module M00621, complete in this genome)
1) Glycine + Lipoylprotein <=> [Protein]-S8-aminomethyldihydrolipoyllysine + CO2 (R03425, EC 1.4.4.2). Catalysed by glycine cleavage system P protein (glycine dehydrogenase): IY71_14645.
2) [Protein]-S8-aminomethyldihydrolipoyllysine + Tetrahydrofolate <=> Dihydrolipoylprotein + 5,10-Methylenetetrahydrofolate + Ammonia (R04125, EC 2.1.2.10). Catalysed by glycine cleavage system T protein (aminomethyltransferase): IY71_14655.
3) Dihydrolipoylprotein => Lipoylprotein. Dihydrolipoylprotein + NAD+ <=> Lipoylprotein + NADH + H+ (R03815, EC 1.8.1.4). Catalysed by dihydrolipoyl dehydrogenase: IY71_05600, IY71_09415, IY71_13685.
4) From the substrate of step 2: Glycine + Tetrahydrofolate => Ammonia + 5,10-Methylenetetrahydrofolate. Glycine + Tetrahydrofolate + NAD+ <=> 5,10-Methylenetetrahydrofolate + Ammonia + CO2 + NADH + H+ (R01221, EC 1.4.1.27). Catalysed by glycine cleavage system P protein (glycine dehydrogenase): IY71_14645; dihydrolipoyl dehydrogenase: IY71_05600, IY71_09415, IY71_13685; glycine cleavage system T protein (aminomethyltransferase): IY71_14655; glycine cleavage system H protein: IY71_14650.

Serine biosynthesis, glycerate-3P => serine (module M00020, complete in this genome)
1) 3-Phospho-D-glycerate => 3-Phosphonooxypyruvate. 3-Phospho-D-glycerate + NAD+ <=> 3-Phosphonooxypyruvate + NADH + H+ (R01513, EC 1.1.1.95). Catalysed by D-3-phosphoglycerate dehydrogenase / 2-oxoglutarate reductase: IY71_08310, IY71_13350.
2) 3-Phosphonooxypyruvate => O-Phospho-L-serine. O-Phospho-L-serine + 2-Oxoglutarate <=> 3-Phosphonooxypyruvate + L-Glutamate (R04173, EC 2.6.1.52). Catalysed by phosphoserine aminotransferase: IY71_08320.
3) O-Phospho-L-serine => L-Serine. O-Phospho-L-serine + H2O <=> L-Serine + Orthophosphate (R00582, EC 3.1.3.3). Catalysed by phosphoserine phosphatase: IY71_06865.

Cysteine biosynthesis, serine => cysteine (module M00021, complete in this genome)
1) L-Serine => O-Acetyl-L-serine. L-Serine + Acetyl-CoA <=> O-Acetyl-L-serine + CoA (R00586, EC 2.3.1.30). Catalysed by serine O-acetyltransferase: IY71_06255.
2) O-Acetyl-L-serine + Hydrogen sulfide => L-Cysteine. O-Acetyl-L-serine + Hydrogen sulfide <=> L-Cysteine + Acetate (R00897, EC 2.5.1.47). Catalysed by cysteine synthase: IY71_05225.

CAM (Crassulacean acid metabolism), light (module M00169, complete in this genome)
1) (S)-Malate <=> Pyruvate + CO2. (S)-Malate + NADP+ <=> Pyruvate + CO2 + NADPH + H+ (R00216, EC 1.1.1.40). Catalysed by malate dehydrogenase (oxaloacetate-decarboxylating)(NADP+): IY71_00860, IY71_00865, IY71_05055.
2) Pyruvate => Phosphoenolpyruvate. ATP + Pyruvate + Orthophosphate <=> AMP + Phosphoenolpyruvate + Diphosphate (R00206, EC 2.7.9.1). Catalysed by pyruvate, orthophosphate dikinase: IY71_02540.

Reductive pentose phosphate cycle (Calvin cycle) (module M00165, partly present)
1) CO2 + D-Ribulose 1,5-bisphosphate => 3-Phospho-D-glycerate. Reaction R00024. No gene is listed for this step.
2) 3-Phospho-D-glycerate <=> 3-Phospho-D-glyceroyl phosphate. Reaction R01512 (pgk), as in step 3 of module M00002.
3) 3-Phospho-D-glyceroyl phosphate <=> D-Glyceraldehyde 3-phosphate. Reaction R01061 (gapA), as in step 2 of module M00002.
4) D-Glyceraldehyde 3-phosphate <=> Glycerone phosphate. Reaction R01015 (IY71_05655), as in step 1 of module M00002.
5) D-Glyceraldehyde 3-phosphate + Glycerone phosphate <=> D-Fructose 1,6-bisphosphate. D-Fructose 1,6-bisphosphate <=> Glycerone phosphate + D-Glyceraldehyde 3-phosphate (R01068, EC 4.1.2.13). Catalysed by fructose-bisphosphate aldolase, class II: IY71_15350.
6) D-Fructose 1,6-bisphosphate => D-Fructose 6-phosphate. D-Fructose 1,6-bisphosphate + H2O <=> D-Fructose 6-phosphate + Orthophosphate (R00762, EC 3.1.3.11). Catalysed by fructose-1,6-bisphosphatase I: IY71_15355; fructose-1,6-bisphosphatase II / sedoheptulose-1,7-bisphosphatase: glpX (IY71_06305).
7) D-Fructose 6-phosphate + D-Glyceraldehyde 3-phosphate <=> D-Erythrose 4-phosphate + D-Xylulose 5-phosphate. Reaction R01067 (IY71_08505), as in step 8 of module M00004.
8) D-Erythrose 4-phosphate + Glycerone phosphate => Sedoheptulose 1,7-bisphosphate. Sedoheptulose 1,7-bisphosphate <=> Glycerone phosphate + D-Erythrose 4-phosphate (R01829, EC 4.1.2.13). Catalysed by fructose-bisphosphate aldolase, class II: IY71_15350.
9) From the product of step 7: D-Erythrose 4-phosphate + D-Fructose 6-phosphate <=> Sedoheptulose 7-phosphate + D-Glyceraldehyde 3-phosphate. Reaction R08575 (IY71_08845), as in step 7 of module M00004.
10) From the product of step 8: Sedoheptulose 1,7-bisphosphate => Sedoheptulose 7-phosphate. Sedoheptulose 1,7-bisphosphate + H2O <=> Sedoheptulose 7-phosphate + Orthophosphate (R01845, EC 3.1.3.11, 3.1.3.37). Catalysed by fructose-1,6-bisphosphatase II / sedoheptulose-1,7-bisphosphatase: glpX.
11) Sedoheptulose 7-phosphate + D-Glyceraldehyde 3-phosphate <=> D-Ribose 5-phosphate + D-Xylulose 5-phosphate. Reaction R01641 (IY71_08505), as in step 6 of module M00004.
12) D-Ribose 5-phosphate <=> D-Ribulose 5-phosphate. Reaction R01056 (IY71_05015), as in step 5 of module M00004.
13) From the product of step 11: D-Xylulose 5-phosphate <=> D-Ribulose 5-phosphate. Reaction R01529 (IY71_04240), as in step 4 of module M00004.
14) D-Ribulose 5-phosphate => D-Ribulose 1,5-bisphosphate. Reaction R01523. No gene is listed for this step.

Semi-phosphorylative Entner-Doudoroff pathway, gluconate => glycerate-3P (module M00308, partly present)
1) D-Gluconic acid => 2-Dehydro-3-deoxy-D-gluconate. Reaction R01538. No gene is listed for this step.
2) 2-Dehydro-3-deoxy-D-gluconate => 2-Dehydro-3-deoxy-6-phospho-D-gluconate. ATP + 2-Dehydro-3-deoxy-D-gluconate <=> ADP + 2-Dehydro-3-deoxy-6-phospho-D-gluconate (R01541, EC 2.7.1.45). Catalysed by 2-dehydro-3-deoxygluconokinase: IY71_04280.
3) 2-Dehydro-3-deoxy-6-phospho-D-gluconate <=> D-Glyceraldehyde 3-phosphate + Pyruvate (R05605, EC 4.1.2.14). Catalysed by 2-dehydro-3-deoxyphosphogluconate aldolase / (4S)-4-hydroxy-2-oxoglutarate aldolase: IY71_11525.
4) D-Glyceraldehyde 3-phosphate <=> 3-Phospho-D-glyceroyl phosphate. Reaction R01061 (gapA), as in step 2 of module M00002.
5) 3-Phospho-D-glyceroyl phosphate <=> 3-Phospho-D-glycerate. Reaction R01512 (pgk), as in step 3 of module M00002.

Propanoyl-CoA metabolism, propanoyl-CoA => succinyl-CoA (module M00741, partly present)
1) Propanoyl-CoA => (S)-Methylmalonyl-CoA. ATP + Propanoyl-CoA + HCO3- <=> ADP + Orthophosphate + (S)-Methylmalonyl-CoA (R01859, EC 6.4.1.3). Catalysed by propionyl-CoA carboxylase alpha subunit: IY71_05895.
2) (S)-Methylmalonyl-CoA => (R)-Methylmalonyl-CoA. (R)-Methylmalonyl-CoA <=> (S)-Methylmalonyl-CoA (R02765, EC 5.1.99.1). Catalysed by methylmalonyl-CoA/ethylmalonyl-CoA epimerase: IY71_04100.
3) (R)-Methylmalonyl-CoA <=> Succinyl-CoA (R00833, EC 5.4.99.2). Catalysed by methylmalonyl-CoA mutase: IY71_05900.

Further reactions
Acetyl-CoA => Malonyl-CoA. ATP + Acetyl-CoA + HCO3- <=> ADP + Orthophosphate + Malonyl-CoA (R00742, EC 6.4.1.2). Catalysed by acetyl-CoA carboxylase, biotin carboxylase subunit: IY71_04520, IY71_12550; acetyl-CoA carboxylase carboxyl transferase subunit alpha: IY71_10270; acetyl-CoA carboxylase carboxyl transferase subunit beta: IY71_10630; acetyl-CoA carboxylase biotin carboxyl carrier protein: IY71_04525, IY71_12545.
3-Hydroxypropionyl-CoA => Propenoyl-CoA. 3-Hydroxypropionyl-CoA <=> Propenoyl-CoA + H2O (R03045, EC 4.2.1.17). Catalysed by 3-hydroxyacyl-CoA dehydrogenase / enoyl-CoA hydratase / 3-hydroxybutyryl-CoA epimerase: IY71_14975.
Crotonoyl-CoA <=> (S)-3-Hydroxybutanoyl-CoA. (S)-3-Hydroxybutanoyl-CoA <=> Crotonoyl-CoA + H2O (R03026, EC 4.2.1.150, 4.2.1.17). Catalysed by short-chain-enoyl-CoA hydratase: IY71_10340; 3-hydroxyacyl-CoA dehydrogenase / enoyl-CoA hydratase / 3-hydroxybutyryl-CoA epimerase: IY71_14975.
(S)-3-Hydroxybutanoyl-CoA <=> Acetoacetyl-CoA. (S)-3-Hydroxybutanoyl-CoA + NAD+ <=> Acetoacetyl-CoA + NADH + H+ (R01975, EC 1.1.1.35). Catalysed by 3-hydroxyacyl-CoA dehydrogenase / enoyl-CoA hydratase / 3-hydroxybutyryl-CoA epimerase: IY71_14975.
Acetoacetyl-CoA <=> Acetyl-CoA. 2 Acetyl-CoA <=> CoA + Acetoacetyl-CoA (R00238, EC 2.3.1.9). Catalysed by acetyl-CoA C-acetyltransferase: IY71_08690, IY71_13325, IY71_14980.
(2S)-Ethylmalonyl-CoA <=> (2R)-Ethylmalonyl-CoA (R09979, EC 5.1.99.1). Catalysed by methylmalonyl-CoA/ethylmalonyl-CoA epimerase: IY71_04100.
Pyruvate => Oxaloacetate. ATP + Pyruvate + HCO3- <=> ADP + Orthophosphate + Oxaloacetate (R00344, EC 6.4.1.1). Catalysed by pyruvate carboxylase: IY71_08740.
alpha-D-Glucose => alpha-D-Glucose 6-phosphate. ATP + alpha-D-Glucose <=> ADP + alpha-D-Glucose 6-phosphate (R01786, EC 2.7.1.2). Catalysed by glucokinase: IY71_16230.
Hydrogen peroxide => Oxygen. 2 Hydrogen peroxide <=> Oxygen + 2 H2O (R00009, EC 1.11.1.6). Catalysed by catalase: IY71_12835.
Glycine => L-Serine. 5,10-Methylenetetrahydrofolate + Glycine + H2O <=> Tetrahydrofolate + L-Serine (R00945, EC 2.1.2.1). Catalysed by glycine hydroxymethyltransferase: glyA (IY71_03830).
D-Glycerate => 2-Phospho-D-glycerate. D-Glycerate + ATP <=> 2-Phospho-D-glycerate + ADP (R08572, EC 2.7.1.165). Catalysed by glycerate 2-kinase: IY71_01865.
Acetate <=> Acetyl phosphate. ATP + Acetate <=> ADP + Acetyl phosphate (R00315, EC 2.7.2.1). Catalysed by acetate kinase: IY71_13000.
Acetate => Acetyl-CoA. ATP + Acetate + CoA <=> AMP + Diphosphate + Acetyl-CoA (R00235, EC 6.2.1.1). Catalysed by acetyl-CoA synthetase: IY71_08875, IY71_13335.
10-Formyltetrahydrofolate => 5,10-Methenyltetrahydrofolate. 5,10-Methenyltetrahydrofolate + H2O <=> 10-Formyltetrahydrofolate + H+ (R01655, EC 3.5.4.9). Catalysed by methylenetetrahydrofolate dehydrogenase (NADP+) / methenyltetrahydrofolate cyclohydrolase: IY71_14910.
5,10-Methenyltetrahydrofolate => 5,10-Methylenetetrahydrofolate. 5,10-Methylenetetrahydrofolate + NADP+ <=> 5,10-Methenyltetrahydrofolate + NADPH (R01220, EC 1.5.1.5). Catalysed by methylenetetrahydrofolate dehydrogenase (NADP+) / methenyltetrahydrofolate cyclohydrolase: IY71_14910.
5,10-Methylenetetrahydrofolate => 5-Methyltetrahydrofolate. 5-Methyltetrahydrofolate + NAD+ <=> 5,10-Methylenetetrahydrofolate + NADH + H+ (R07168, EC 1.5.1.54). Catalysed by methylenetetrahydrofolate reductase (NADH): IY71_07135.
Propanoyl-CoA => Propenoyl-CoA. Electron-transferring flavoprotein + Propanoyl-CoA <=> Reduced electron-transferring flavoprotein + Propenoyl-CoA (R04432, EC 1.3.8.1). Catalysed by butyryl-CoA dehydrogenase: IY71_13320.
3-Oxopropanoate => Acetyl-CoA. 3-Oxopropanoate + CoA + NAD+ <=> Acetyl-CoA + CO2 + NADH + H+ (R00705, EC 1.2.1.18, 1.2.1.27). Catalysed by malonate-semialdehyde dehydrogenase (acetylating) / methylmalonate-semialdehyde dehydrogenase: IY71_08980.
3-Oxopropanoate => Acetyl-CoA. 3-Oxopropanoate + CoA + NADP+ <=> Acetyl-CoA + CO2 + NADPH + H+ (R00706, EC 1.2.1.18). Catalysed by malonate-semialdehyde dehydrogenase (acetylating) / methylmalonate-semialdehyde dehydrogenase: IY71_08980.
Oxaloacetate => Phosphoenolpyruvate. ATP + Oxaloacetate <=> ADP + Phosphoenolpyruvate + CO2 (R00341, EC 4.1.1.49). Catalysed by phosphoenolpyruvate carboxykinase (ATP): IY71_10560.
D-Ribose 5-phosphate <=> 5-Phospho-alpha-D-ribose 1-diphosphate. ATP + D-Ribose 5-phosphate <=> AMP + 5-Phospho-alpha-D-ribose 1-diphosphate (R01049, EC 2.7.6.1). Catalysed by ribose-phosphate pyrophosphokinase: IY71_07520.
(S)-Malate <=> Acetyl-CoA + Glyoxylate. (S)-Malate + CoA <=> Acetyl-CoA + H2O + Glyoxylate (R00472, EC 2.3.3.9). Catalysed by malate synthase: IY71_08135.
Pyruvate => Acetyl-CoA. Pyruvate + CoA + NAD+ <=> Acetyl-CoA + CO2 + NADH + H+ (R00209, EC 1.2.1.104). Catalysed by pyruvate dehydrogenase E1 component subunit alpha: IY71_05615; pyruvate dehydrogenase E1 component subunit beta: IY71_05610; dihydrolipoyl dehydrogenase: IY71_05600, IY71_09415, IY71_13685; pyruvate dehydrogenase E2 component (dihydrolipoyllysine-residue acetyltransferase): IY71_05605, IY71_11285.
Butanoyl-CoA => Crotonoyl-CoA. Butanoyl-CoA + FAD <=> FADH2 + Crotonoyl-CoA (R01175, EC 1.3.8.1). Catalysed by butyryl-CoA dehydrogenase: IY71_13320.
(S)-3-Hydroxybutanoyl-CoA <=> Acetoacetyl-CoA. (S)-3-Hydroxybutanoyl-CoA + NADP+ <=> Acetoacetyl-CoA + NADPH + H+ (R01976, EC 1.1.1.157). Catalysed by 3-hydroxybutyryl-CoA dehydrogenase: IY71_07815, IY71_09655, IY71_10205, IY71_12185, IY71_16405.
2-Oxoglutarate => Succinyl-CoA. 2-Oxoglutarate + CoA + NAD+ <=> Succinyl-CoA + CO2 + NADH + H+ (R08549, EC 1.2.1.105). Catalysed by 2-oxoglutarate dehydrogenase E1 component: sucA; dihydrolipoyl dehydrogenase: IY71_05600, IY71_09415, IY71_13685; 2-oxoglutarate dehydrogenase E2 component (dihydrolipoamide succinyltransferase): IY71_09435.
alpha-D-Glucose 6-phosphate <=> beta-D-Fructose 6-phosphate (R02740, EC 5.3.1.9). Catalysed by glucose-6-phosphate isomerase: IY71_01535.
L-Serine => Ammonia + Pyruvate. L-Serine <=> Pyruvate + Ammonia (R00220, EC 4.3.1.17, 4.3.1.19). Catalysed by L-serine dehydratase: IY71_05825; threonine dehydratase: IY71_05215.

Modules complete in this genome
Serine biosynthesis, glycerate-3P => serine (M00020)
Cysteine biosynthesis, serine => cysteine (M00021)
Citrate cycle, first carbon oxidation, oxaloacetate => 2-oxoglutarate (M00010)
Citrate cycle, second carbon oxidation, 2-oxoglutarate => oxaloacetate (M00011)
Glycolysis, core module involving three-carbon compounds (M00002)
Pentose phosphate pathway (Pentose phosphate cycle) (M00004)
PRPP biosynthesis, ribose-5P => PRPP (M00005)
Pentose phosphate pathway, oxidative phase, glucose-6P => ribulose-5P (M00006)
Pentose phosphate pathway, non-oxidative phase, fructose-6P => ribose-5P (M00007)
Citrate cycle (TCA cycle, Krebs cycle) (M00009)
Glycine cleavage system (M00621)
Pyruvate oxidation, pyruvate => acetyl-CoA (M00307)
CAM (Crassulacean acid metabolism), light (M00169)
